Reactions with no subsystem in Oribacterium sinus F0268
Subsystem of Generated by homology with MetaCyc database (JunGeng/Microbiota-D3), a genome-scale metabolic model of Oribacterium sinus F0268. It holds 200 reactions and 231 genes.

1. hydroxylamine reductase (HYDROXYLAMINE-REDUCTASE-RXN), EC 1.7.99.1
   A(H2) + hydroxylamine + H+ => ammonium + an oxidized electron carrier + H2O  (system)
   Genes: hcp

2. galactoside-arabinose galactohydrolase (RXN0-7219)
   3-O-beta-D-galactopyranosyl-D-arabinose + H2O => aldehydo-D-arabinose + beta-D-galactopyranose  (system)
   Genes: WP_040649522.1

3. tRNA (5-methoxycarbonylmethoxyuridine)-ribose methyltransferase (RXN0-7168)
   5-methoxycarbonylmethoxyU34-tRNA + S-Adenosyl-L-methionine => S-adenosyl-L-homocysteine + H+ + a 5-(methoxycarbonylmethoxy)-2'-O-methyluridine34 in tRNA  (system)
   Genes: WP_007158225.1

4. tRNA threonylcarbamoyladenosine dehydratase (RXN0-7115)
   ATP + N6-L-threonylcarbamoyladenine37-tRNAs => ADP + Cyclic-N6-threonylcarbamoyl-A37-tRNAs + H+ + phosphate  (system)
   Genes: WP_007157704.1

5. protein-lysine deacetylase (RXN0-7078)
   CPD3O-0 + NAD+ + H2O => 2''-O-acetyl-ADP-ribose + nicotinamide + Protein-L-lysine  (system)
   Genes: WP_007157877.1

6. 2''-O-acetyl-ADP-ribose deacetylase (RXN0-7013)
   2''-O-acetyl-ADP-ribose + H2O => acetate + ADP-D-ribose + H+  (system)
   Genes: WP_007157932.1
   Evidence: PMID 21257746

7. 23S rRNA m7G2069 methyltransferase (RXN0-6950), EC 2.1.1.264
   23S-rRNA-guanine-2069 + S-Adenosyl-L-methionine => 23S-rRNA-N7-methylguanine-2069 + S-adenosyl-L-homocysteine  (system)
   Genes: WP_007156473.1

8. (S)-NADHX dehydratase (RXN0-6727), EC 4.2.1.136
   ADP + (S)-NADHX => AMP + NADH + H+ + phosphate  (system)
   Genes: WP_007156426.1
   Evidence: PMID 21994945

9. inosine triphosphate pyrophosphatase (RXN0-6382), EC 3.6.1.66, 3.6.1.9
   ITP + H2O => IMP + diphosphate + H+  (system)
   Genes: WP_007156472.1

10. CTP:2,3,4-saturated L-phosphatidate cytidylyltransferase (RXN0-5515), EC 2.7.7.41
   2-3-4-Saturated-L-Phosphatidates + CTP + H+ => CDP-1,2-diglyceride + diphosphate  (system)
   Genes: WP_007156172.1

11. GTPase;GTP triphosphatase;GTP phosphatase;GTP phosphohydrolase;GTPase, ribosome-stimulated (RXN0-5462), EC 3.6.5.1, 3.6.5.2, 3.6.5.3, 3.6.5.4, 3.6.5.5, 3.6.5.6, 3.6.1.15
   GTP + H2O => GDP + H+ + phosphate  (system)
   Genes: WP_007155927.1 or WP_007156003.1 or WP_007156073.1 or der or WP_007157224.1 or WP_007157519.1 or WP_007157914.1 or WP_007157954.1 or tuf or era or WP_040649564.1

12. sucrose kinase (RXN-15343)
   ATP + sucrose <=> ADP + sucrose 6G-phosphate + H+  (system)
   Genes: WP_007156384.1 or WP_007157902.1
   Evidence: PMID 21931163

13. L-glyceraldehyde 3-phosphate reductase (RXN0-5410)
   L-glyceraldehyde 3-phosphate + NADPH + H+ => sn-glycerol 3-phosphate + NADP+  (system)
   Genes: WP_156778150.1

14. beta-galactosidase (RXN0-5363)
   alpha-lactose <=> allolactose  (system)
   Genes: WP_040649522.1

15. diguanylate cyclase (RXN0-5359), EC 2.7.7.65
   2 GTP => cyclic di-3',5'-guanylate + 2 diphosphate  (system)
   Genes: HNQ46_RS04275

16. c-di-GMP phosphodiesterase;cyclic di-GMP phosphodiesterase (RXN0-4181), EC 3.1.4.52
   cyclic di-3',5'-guanylate + H2O => 5'-phosphoguanylyl(3'rarr5')guanosine + H+  (system)
   Genes: WP_007157703.1 or WP_007158358.1 or WP_050768759.1

17. dCMP phosphatase;dCMP phosphohydrolase (RXN0-5292), EC 3.1.3.89
   dCMP + H2O => 2'-deoxycytidine + phosphate  (system)
   Genes: WP_040649756.1

18. allothreonine acetaldehyde-lyase (glycine-forming) (RXN0-5234)
   ALLO-THR => acetaldehyde + glycine  (system)
   Genes: WP_007156541.1

19. 3 methyl-adenine DNA glycosylase (RXN0-5189), EC 3.2.2.20
   DNA-3-methyladenines + H2O => 3-methyladenine + DNA with removed adenine mismatch leaving an AP site  (system)
   Genes: WP_007157178.1

20. dTTP pyrophosphatase;dTTP pyrophosphohydrolase (RXN0-5107), EC 3.6.1.9
   dTTP + H2O => diphosphate + H+ + dTMP  (system)
   Genes: WP_007157489.1

21. aminopeptidase (RXN0-5052)
   Aminopeptidase-Substrates + H2O => Amino-Acids-20 + 2 H+ + C-terminal proteinogenic amino-acid residue  (system)
   Genes: WP_007158350.1

22. NADH pyrophosphatase (RXN0-4401), EC 3.6.1.22
   NADH + H2O => AMP + reduced beta-nicotinamide D-ribonucleotide + 2 H+  (system)
   Genes: WP_007156551.1

23. 2'-deoxyribonucleoside 5'-monophosphate phosphatase;5'-deoxynucleotidase;5'-deoxyribonucleotidase (RXN0-3741), EC 3.1.3.89
   Deoxy-Ribonucleoside-Monophosphates + H2O => Deoxy-Ribonucleosides + phosphate  (system)
   Genes: WP_040649756.1

24. protein-(glutamine-N5) methyltransferase (RXN-14992), EC 2.1.1.297
   -Gln- + S-Adenosyl-L-methionine => S-adenosyl-L-homocysteine + H+ + N(5)-methyl-L-glutamine residue  (system)
   Genes: WP_007157720.1

25. serine endoprotease (RXN0-3182)
   General-Protein-Substrates + H2O => 2 H+ + 2 C-terminal proteinogenic amino-acid residue  (system)
   Genes: WP_007156567.1 or WP_007156763.1

26. fructose-6-phosphate aldolase (RXN0-313)
   beta-D-fructofuranose 6-phosphate <=> dihydroxyacetone + D-glyceraldehyde 3-phosphate  (system)
   Genes: WP_050768727.1

27. dihydroxyacetone kinase (RXN0-7169)
   dihydroxyacetone + Hpr-pi-phospho-L-histidines => glycerone phosphate + PTSH-MONOMER  (system)
   Genes: WP_007157478.1

28. methylglyoxal synthase (METHGLYSYN-RXN), EC 4.2.3.3
   glycerone phosphate => methylglyoxal + phosphate  (system)
   Genes: HNQ46_RS06790

29. cysteine sulfinate desulfinase (RXN0-279)
   3-sulfino-L-alanine + H2O => L-alanine + H+ + sulfite  (system)
   Genes: WP_007156375.1 or WP_040648224.1

30. uracil-DNA glycosylase (RXN0-2584), EC 3.2.2.27
   2'-deoxyuridine in DNA + H2O => DNA with removed adenine mismatch leaving an AP site + uracil  (system)
   Genes: WP_007155855.1

31. glutathione exporter (RXN0-21)
   ATP + H2O => ADP + H+ + phosphate  (system)
   Genes: WP_007158151.1

32. xanthosine triphosphate pyrophosphatase (RXN0-1603), EC 3.6.1.66
   H2O + XTP => diphosphate + H+ + XMP  (system)
   Genes: WP_007156472.1

33. xanthosine-5'-phosphate:ammonia ligase (AMP-forming) (GMP-SYN-NH3-RXN)
   ammonium + ATP + XMP => AMP + GMP + diphosphate + 2 H+  (system)
   Genes: WP_007155964.1

34. deoxyinosine triphosphate pyrophosphatase (RXN0-1602), EC 3.6.1.66
   dITP + H2O => dIMP + diphosphate + H+  (system)
   Genes: WP_007156472.1

35. flavin transferase (RXN-14461), EC 2.7.1.180
   FAD + -Thr- => AMP + Protein-flavinated-threonines  (system)
   Genes: WP_156778159.1
   Evidence: PMID 23558683

36. maltoheptaose glucosidase (RXN-14283), EC 3.2.1.20
   maltoheptaose + H2O => D-Glucose + maltohexaose  (system)
   Genes: WP_007156663.1

37. maltohexaose glucosidase (RXN-14282), EC 3.2.1.20
   maltohexaose + H2O => D-Glucose + maltopentaose  (system)
   Genes: WP_007156663.1

38. maltopentaose glucosidase (RXN-14281), EC 3.2.1.20
   maltopentaose + H2O => D-Glucose + maltotetraose  (system)
   Genes: WP_007156663.1

39. urocanate reductase (RXN-14236), EC 1.3.99.33
   A(H2) + urocanate => an oxidized electron carrier + 3-(1H-imidazol-4-yl)propanoate  (system)
   Genes: WP_007158035.1
   Evidence: PMID 23078170

40. dAMP phosphohydrolase;dAMP phosphatase (RXN-14161), EC 3.1.3.89
   dAMP + H2O => 2'-deoxyadenosine + phosphate  (system)
   Genes: WP_040649756.1
   Evidence: PMID 15489502

41. dUMP phosphohydrolase (RXN-14143), EC 3.1.3.89
   dUMP + H2O => 2'-deoxyuridine + phosphate  (system)
   Genes: WP_040649756.1
   Evidence: PMID 15489502

42. AMP kinase (GTP) (RXN-14074), EC 2.7.4.4
   AMP + GTP => ADP + GDP  (system)
   Genes: WP_007157659.1
   Evidence: PMID 8650159

43. 2-keto-4-hydroxyglutarate aldolase (RXN-13990), EC 4.1.3.42
   (4S)-4-hydroxy-2-oxoglutarate <=> glyoxylate + pyruvate  (system)
   Genes: WP_040648612.1
   Evidence: PMID 4560498, 1339418

44. D-alanine transaminase (RXN0-5240)
   D-alanine + pyridoxal 5'-phosphate <=> pyridoxamine 5'-phosphate + pyruvate  (system)
   Genes: WP_007156541.1

45. carbapenemase;beta-lactamase;PSE-4 beta-lactamase;penicillinase (BETA-LACTAMASE-RXN), EC 3.5.2.6
   Beta-Lactams + H2O => CPD-8550 + H+  (system)
   Genes: WP_007156494.1

46. hydroperoxylinolenate reductase (RXN-13945)
   13(S)-HPOTE + NADPH + H+ => 13(S)-HOT + NADP+ + H2O  (system)
   Genes: HNQ46_RS03375 or WP_007158055.1
   Evidence: PMID 11418106

47. N-acetylhexosamine kinase (RXN-9297), EC 2.7.1.162
   ATP + N-acetyl-D-hexosamines <=> ADP + N-acetyl-a-D-hexosamine-1-phosphates + H+  (system)
   Genes: WP_007157098.1

48. NADPHX epimerase (RXN-13142), EC 5.1.99.6
   (R)-NADPHX => (S)-NADPHX  (system)
   Genes: WP_007156426.1
   Evidence: PMID 21994945

49. (S)-NADPHX dehydratase (RXN-13141), EC 4.2.1.136
   ADP + (S)-NADPHX => AMP + NADPH + H+ + phosphate  (system)
   Genes: WP_007156426.1
   Evidence: PMID 21994945

50. pyruvate formate lyase activating enzyme;Pfl-activating enzyme (TDCEACT-RXN), EC 1.97.1.4
   -Gly- + Reduced-flavodoxins + S-Adenosyl-L-methionine => 5'-deoxyadenosine + FMNH + -Gly(.)- + L-methionine + H+  (system)
   Genes: WP_007155864.1

51. L-serine dehydratase;L-serine ammonia-lyase;serine deaminase;L-serine deaminase (4.3.1.17-RXN), EC 4.3.1.17
   L-serine => ammonium + pyruvate  (system)
   Genes: WP_040648343.1 or WP_040648724.1

52. 2,3-diaminopropionate ammonia-lyase (4.3.1.15-RXN), EC 4.3.1.15
   2-amino-3-ammoniopropanoate + H2O => 2 ammonium + pyruvate  (system)
   Genes: dpaL

53. DNA-AP site lyase (4.2.99.18-RXN), EC 4.2.99.18
   DNA containing an apurinic/apyrimidinic site => 3-terminal-unsaturated-sugars + 5-Phospho-terminated-DNAs + H+  (system)
   Genes: WP_007158223.1

54. DNA ligase (DNA-LIGASE-NAD+-RXN), EC 6.5.1.6, 6.5.1.2
   3-Hydroxy-Terminated-DNAs + 5-Phospho-terminated-DNAs + NAD+ => AMP + DNA-N + beta-nicotinamide D-ribonucleotide + H+  (system)
   Genes: WP_083793733.1

55. protein-methionine-S-oxide reductase (RXN-8668), EC 1.8.4.11
   (2S)-2-amino-4-[(S)-methylsulfinyl]butanoic acid residue + Red-Thioredoxin => Ox-Thioredoxin + Protein-L-methionine + H2O  (system)
   Genes: WP_040648777.1

56. methionine aminopeptidase (3.4.11.18-RXN), EC 3.4.11.18
   Protein-With-N-Terminal-Met + H2O => L-methionine + N-Terminal amino acid  (system)
   Genes: map

57. peptide deformylase (3.5.1.88-RXN), EC 3.5.1.88
   (2S)-2-(formylamino)-4-(methylthio)butanoyl + H2O => formate + (2S)-2-ammonio-4-(methylsulfanyl)butanoyl  (system)
   Genes: def

58. muramoylpentapeptide carboxypeptidase;muramoyl pentapeptide carboxypeptidase (3.4.17.8-RXN), EC 3.4.17.8, 3.4.16.4
   UDP-N-acetyl-alpha-D-muramoyl-L-alanyl-gamma-D-glutamyl-meso-2,6-diaminopimeloyl-D-alanyl-D-alanine + H2O => D-alanine + UDP-N-acetylmuramoyl-L-alanyl-gamma-D-glutamyl-meso-2,6-diaminopimeloyl-D-alanine  (system)
   Genes: WP_007156494.1 or WP_007156660.1

59. D-alanyl-D-alanine carboxypeptidase (RXN-19256), EC 3.4.16.4
   N-acetyl-muramoyl-(L-alanyl-gamma-D-glutamyl-L-lysyl-D-alanyl-D-alanine) + H2O <=> N-acetyl-muramoyl-(L-alanyl-gamma-D-glutamyl-L-lysyl-D-alanine) + D-alanine  (system)
   Genes: WP_007156660.1

60. D-alanyl-D-alanine carboxypeptidase (RXN-19253), EC 3.4.16.4
   L-alanyl-gamma-D-glutamyl-L-lysyl-D-alanyl-D-alanine + H2O <=> L-alanyl-gamma-D-glutamyl-L-lysyl-D-alanine + D-alanine  (system)
   Genes: WP_007156494.1

61. D-alanyl-D-alanine carboxypeptidase (RXN-19249), EC 3.4.16.4
   Nalpha,Nepsilon-diacetyl-lysyl-D-alanyl-D-alanine + H2O <=> Nalpha,Nepsilon-diacetyl-lysyl-D-alanine + D-alanine + H+  (system)
   Genes: WP_007156494.1 or WP_007156660.1

62. tripeptide aminopeptidase (3.4.11.4-RXN), EC 3.4.11.4
   L-amino acid tripeptide zwitterion + H2O => Amino-Acids-20 + DIPEPTIDES  (system)
   Genes: WP_007158013.1

63. lipoate-apo-GcvH protein ligase;lipoate:protein ligase (RXN0-1141), EC 6.3.1.20
   ATP + Gcv-H + (R)-lipoate => AMP + diphosphate + PROTEIN-LIPOYLLYSINE + H+  (system)
   Genes: WP_040649586.1 or WP_040649670.1

64. chemotaxis protein methyltransferase (CHER-RXN), EC 2.1.1.80
   Glu(-) + S-Adenosyl-L-methionine => S-adenosyl-L-homocysteine + L-glutamate O(5)-methyl ester residue  (system)
   Genes: WP_007156727.1

65. alpha mannosidase (3.2.1.24-RXN), EC 3.2.1.24
   Alpha-D-Mannosides + H2O => alpha-D-mannopyranose + Alcohol  (system)
   Genes: WP_007156596.1

66. peroxiredoxin;lipid hydroperoxide peroxidase;thiol peroxidase (RXN0-5468), EC 1.11.1.15
   Alkyl-Hydro-Peroxides + Red-Thioredoxin => Alcohols + Ox-Thioredoxin + H2O  (system)
   Genes: WP_007157812.1
   Evidence: PMID 12033427

67. methionine-S-sulfoxide reductase;methionine sulfoxide reductase (1.8.4.13-RXN), EC 1.8.4.13
   L-methionine-(S)-S-oxide + Red-Thioredoxin => L-methionine + Ox-Thioredoxin + H2O  (system)
   Genes: WP_040648777.1

68. alpha-galactosidase (RXN-12088), EC 3.2.1.22
   Alpha-D-Galactosides + H2O => alpha-D-galactopyranose + Non-Galactosylated-Galactose-Acceptors  (system)
   Genes: WP_007156384.1 or WP_007157902.1

69. UDP-N-acetylmuramoyl-L-alanyl-D-glutamate--D-lysine ligase (RXN-12042), EC 6.3.2.37
   ATP + D-lysine + UDP-N-acetyl-alpha-D-muramoyl-L-alanyl-D-glutamate => ADP + UDP-N-acetyl-alpha-D-muramoyl-L-alanyl-gamma-D-glutamyl-Nepsilon-D-lysine + H+ + phosphate  (system)
   Genes: WP_007155917.1

70. quinate dehydrogenase (RXN-7967), EC 1.1.1.282
   NAD(P)+ + L-quinate => 3-dehydroquinate + NADH-P-OR-NOP + H+  (system)
   Genes: WP_040648952.1

71. 23S rRNA pseudouridine955/2504/2580 synthase (RXN-11838), EC 5.4.99.24
   23S-rRNA-uridine955-2504-2580 => 23S-rRNA-pseudouridine955-2504-2580  (system)
   Genes: WP_007156369.1

72. 23S rRNA pseudouridine1911/1915/1917 synthase (RXN-11837), EC 5.4.99.23
   23S-rRNA-uridine1911-1915-1917 => 23S-rRNA-pseudouridine1911-1915-1917  (system)
   Genes: WP_007156116.1 or WP_007158005.1

73. 23S rRNA pseudouridine2604 synthase (RXN-11835), EC 5.4.99.21
   23S-rRNA-uridine2604 => 23S-rRNA-pseudouridine2604  (system)
   Genes: WP_007157957.1

74. 16S rRNA pseudouridine516 synthase (RXN-11833), EC 5.4.99.19
   16S-rRNA-uridine516 => 16S-rRNA-pseudouridine516  (system)
   Genes: WP_007155809.1

75. tRNA (cytidine-2'-O)-ribose methyltransferase (RXN-11860), EC 2.1.1.207
   Cytidine-34-tRNAs + S-Adenosyl-L-methionine => 2-O-Methylcytidine-34-tRNAs + S-adenosyl-L-homocysteine + H+  (system)
   Genes: WP_007158225.1

76. peptidyl-tRNA hydrolase (AMINOCYL-TRNA-HYDROLASE-RXN), EC 3.1.1.29
   N-Substituted-Aminoacyl-tRNA + H2O => N-Substituted-Amino-Acids + H+ + an uncharged tRNA  (system)
   Genes: WP_007156670.1

77. tRNA (guanine37-N1)-methyltransferase;tRNA m1G37 methyltransferase (RXN-12458), EC 2.1.1.228
   Guanine37-in-tRNA + S-Adenosyl-L-methionine => S-adenosyl-L-homocysteine + H+ + an N1-methylguanine37 in tRNA  (system)
   Genes: WP_007156144.1

78. tRNA pseudouridine38-40 synthase (TRNA-PSEUDOURIDINE-SYNTHASE-I-RXN), EC 5.4.99.12
   a tRNA uridine38-40 => a pseudouridine38-40 in tRNA  (system)
   Genes: WP_007156035.1 or WP_040649357.1

79. tRNA-dihydrouridine synthase;tRNA-dihydrouridine16 synthase (RXN0-1281)
   NADPH + H+ + a tRNA containing uridine => NADP+ + a tRNA containing 5,6-dihydrouridine  (system)
   Genes: WP_156778111.1
   Evidence: PMID 11983710

80. phosphatidylglycerol lysyltransferase (LYSYLTRANSFERASE-RXN), EC 2.3.2.3
   Charged-LYS-tRNAs + L-1-PHOSPHATIDYL-GLYCEROL => 3-Phosphatidyl-1'-(3'-O-L-lysyl)glycerol + LYS-tRNAs  (system)
   Genes: WP_007157208.1

81. tRNA (5-carboxymethylaminomethyluridine)-ribose methyltransferase (RXN-11865), EC 2.1.1.207
   5-carbo-me-ami-me-ur-34-tRNALeu + S-Adenosyl-L-methionine => 5-CarboxyMeAmMe-2-O-MeU34-tRNALeu + S-adenosyl-L-homocysteine + H+  (system)
   Genes: WP_007158225.1

82. D-aminoacyl-tRNA deacylase (RXN-15041), EC 3.1.1.96
   D-aminoacyl-tRNAs + H2O => D-Amino-Acids + H+ + an uncharged tRNA  (system)
   Genes: WP_007158255.1

83. transport of phosphate (ABC-27-RXN), EC 7.3.2.1
   ATP + H2O => ADP + H+ + phosphate  (system)
   Genes: WP_007157426.1

84. Transport of L-Ala-D-Glu-meso-A2pm (TRANS-RXN0-268)
   ATP + H2O => ADP + H+ + phosphate  (system)
   Genes: WP_007156178.1 or WP_007156179.1 or WP_007156180.1 or WP_007156181.1 or WP_007156824.1 or WP_007156826.1 or WP_007157649.1

85. Na+ ABC efflux transporter (RXN-19779), EC 7.2.2.4
   ATP + H2O => ADP + H+ + phosphate  (system)
   Genes: WP_007157359.1 or WP_007157641.1 or WP_040648842.1 or WP_040649172.1

86. tRNA cytosine32 2-sulfurtransferase (TRNA-S-TRANSFERASE-RXN)
   ATP + 16S rRNA cytosine + C15812 + H+ + 2 Reduced-ferredoxins => 2-Thiocytosine-32-In-tRNAs + AMP + -Cys- + 2 Oxidized-ferredoxins + diphosphate  (system)
   Genes: WP_007156396.1

87. S-sulfanyl-[cysteine desulfurase]:[acceptor protein cysteine] sulfurtransferase;[cysteine desulfurase]-S-sulfanylcysteine:[acceptor protein]-cysteine sulfurtransferase (RXN-12587)
   C15812 + Unsulfurated-Sulfur-Acceptors <=> -Cys- + S-sulfanyl-[sulfur acceptor]  (system)
   Genes: WP_007156029.1
   Evidence: PMID 12714048

88. protein methylthiotransferase (RXN0-6366), EC 2.8.4.4
   A(H2) + Asp(-) + 2 S-Adenosyl-L-methionine + S-sulfanyl-[sulfur acceptor] => S-adenosyl-L-homocysteine + an oxidized electron carrier + 5'-deoxyadenosine + L-methionine + 2 H+ + 3-(methylsulfanyl)-L-aspartate residue + Unsulfurated-Sulfur-Acceptors  (system)
   Genes: WP_007156419.1

89. cysteine desulfurtrase;cysteine desulfurase;L-cysteine desulfurase (RXN-12588), EC 2.8.1.7
   L-cysteine + Unsulfurated-Sulfur-Acceptors => L-alanine + S-sulfanyl-[sulfur acceptor]  (system)
   Genes: WP_007156029.1 or WP_007156375.1 or WP_007156531.1

90. isopentenyl-adenosine tRNA methylthiolase (RXN0-5063), EC 2.8.4.3
   2-methylthio-N-dimethylallyladenosine37 in tRNA + A(H2) + 2 S-Adenosyl-L-methionine + S-sulfanyl-[sulfur acceptor] => S-adenosyl-L-homocysteine + an oxidized electron carrier + 5'-deoxyadenosine + 2-methylsulfanyl-N6-dimethylallyladenosine37 in tRNA + L-methionine + 2 H+ + Unsulfurated-Sulfur-Acceptors  (system)
   Genes: WP_040648416.1

91. 10-formyltetrahydrofolate:L-methionyl-tRNAfMet N-formyltransferase (METHIONYL-TRNA-FORMYLTRANSFERASE-RXN), EC 2.1.2.9
   FORMYL-THF-GLU-N + L-methionyl-tRNA(fMet) => N-formyl-L-methionyl-tRNA(fMet) + H+ + H4PteGlun  (system)
   Genes: WP_040648271.1

92. S-adenosyl-L-methionine:glutathione methyltransferase (RXN-19922)
   glutathione + S-Adenosyl-L-methionine => S-adenosyl-L-homocysteine + H+ + S-methylglutathione  (system)
   Genes: WP_007156727.1

93. tRNAIle-lysidine synthetase (RXN-1961), EC 6.3.4.19
   ATP + 16S rRNA cytosine + L-lysine => AMP + Lysidine-tRNA-Ile2 + diphosphate + 2 H+  (system)
   Genes: WP_007156665.1

94. transport of glutathione (RXN0-11)
   ATP + H2O => ADP + H+ + phosphate  (system)
   Genes: WP_040649282.1

95. transport of succinate;succinate:H+ symporter;succinate transporter (TRANS-RXN-121)
   <=>
   Genes: HNQ46_RS00790 or WP_007156822.1 or WP_156778183.1

96. peptidoglycan-N-acetylglucosamine deacetylase (RXN-11290), EC 3.5.1.104
   Peptidoglycans + H2O => acetate + Deacetylated-Peptidoglycan  (system)
   Genes: WP_007155810.1 or WP_156778163.1

97. Zn2+ ABC transporter (ABC-63-RXN)
   ATP + H2O => ADP + H+ + phosphate  (system)
   Genes: HNQ46_RS01335

98. putrescine/spermidine ABC transporter (ABC-24-RXN)
   ATP + H2O => ADP + H+ + phosphate  (system)
   Genes: WP_007158113.1 or HNQ46_RS08670 or WP_156778179.1

99. pApA hydrolase (RXN-19815)
   5'-O-phosphonoadenylyl-(3'rarr5')-adenosine + H2O => 2 AMP + H+  (system)
   Genes: WP_007155795.1

100. oleate kinase (RXN-19813)
   ATP + oleate => ADP + oleoyl phosphate  (system)
   Genes: WP_007156408.1 or WP_007157997.1 or WP_040648270.1

101. fatty acid kinase (RXN-19807)
   ATP + Fatty-Acids => ADP + Acyl-Phosphates  (system)
   Genes: WP_007156408.1

102. 16S rRNA 2'-O-ribose C1402 methyltransferase (RXN-11637), EC 2.1.1.198
   16S rRNA cytosine + S-Adenosyl-L-methionine => 16S-rRNA-2-O-methylcytidine1402 + S-adenosyl-L-homocysteine + H+  (system)
   Genes: WP_007156795.1

103. tRNA m2A37 methyltransferase (RXN0-7007)
   2 Reduced-2Fe-2S-Ferredoxins + 2 S-Adenosyl-L-methionine + 16S -rRNA adenine => S-adenosyl-L-homocysteine + 5'-deoxyadenosine + L-methionine + 2 Oxidized-2Fe-2S-Ferredoxins + 2-O-methyladenosine1067 in 23S rRNA  (system)
   Genes: WP_040648469.1

104. 16S rRNA m62A1518,m62A1519 dimethyltransferase (RXN-11633), EC 2.1.1.182
   16S-rRNA-adenine1518-adenine1519 + 4 S-Adenosyl-L-methionine => 16S-rRNA-N6-dimethyladenine1518-1519 + 4 S-adenosyl-L-homocysteine + 4 H+  (system)
   Genes: WP_040649641.1

105. deoxycholate efflux pump (TRANS-RXN-352)
   =>
   Genes: WP_007157062.1

106. 16S rRNA m4C1402 methyltransferase (RXN-11638), EC 2.1.1.199
   16S rRNA cytosine + S-Adenosyl-L-methionine => 16S-rRNA-N4-methylcytidine1402 + S-adenosyl-L-homocysteine + H+  (system)
   Genes: WP_007157922.1

107. 16S rRNA m5C967 methyltransferase (RXN-11591), EC 2.1.1.176
   16S-rRNA-cytosine967 + S-Adenosyl-L-methionine => 16S-rRNA-5-O-methylcytosine967 + S-adenosyl-L-homocysteine + H+  (system)
   Genes: WP_156778098.1

108. 23S rRNA m2A2503 methyltransferase (RXN-11586), EC 2.1.1.192
   23S-rRNA-adenine-2503 + 2 Reduced-2Fe-2S-Ferredoxins + 2 S-Adenosyl-L-methionine => 23S-rRNA-2-methyladenine2503 + S-adenosyl-L-homocysteine + 5'-deoxyadenosine + L-methionine + 2 Oxidized-2Fe-2S-Ferredoxins  (system)
   Genes: WP_040648469.1

109. lanthionine ABC transporter (TRANS-RXN0-513)
   ATP + H2O => ADP + H+ + phosphate  (system)
   Genes: WP_007157088.1 or WP_007157090.1 or WP_007158278.1 or WP_007158279.1 or WP_040649276.1 or WP_156778184.1

110. 16S rRNA m7G527 methyltransferase (RXN-11578), EC 2.1.1.170
   16S-rRNA-guanine-527 + S-Adenosyl-L-methionine => 16S-rRNA-N7-methylguanine527 + S-adenosyl-L-homocysteine  (system)
   Genes: WP_007158311.1

111. putative inorganic phosphate export protein (TRANS-RXN0-470)
   =>
   Genes: WP_007155860.1

112. D-allose ABC transporter (ABC-42-RXN)
   ATP + H2O => ADP + H+ + phosphate  (system)
   Genes: WP_007157126.1

113. transport of malate (TRANS-RXN0-451)
   <=>
   Genes: HNQ46_RS00790 or WP_007156822.1 or WP_156778183.1

114. transport of arabinose (ABC-2-RXN)
   ATP + H2O => ADP + H+ + phosphate  (system)
   Genes: WP_007157333.1 or WP_007157473.1

115. 16S rRNA m3U1498 methyltransferase (RXN-11598), EC 2.1.1.193
   16S rRNA uracil + S-Adenosyl-L-methionine => 16S rRNA containing N3-methylated uridine + S-adenosyl-L-homocysteine + H+  (system)
   Genes: WP_007156532.1

116. 16S rRNA (cytidine1409-2'-O)-methyltransferase (RXN-12462), EC 2.1.1.227
   16S-rRNA-cytidine1409 + S-Adenosyl-L-methionine => 16S-rRNA-2-O-methylcytidine1409 + S-adenosyl-L-homocysteine + H+  (system)
   Genes: WP_007157006.1

117. 3'-PO4/5'-OH RNA ligase (RXN-17905), EC 6.5.1.8
   3'-phosphate-terminated RNA + 5Prime-OH-Terminated-RNAs + GTP => GMP + diphosphate + RNA-Holder  (system)
   Genes: WP_007157307.1

118. 23S rRNA 2'-O-ribose G2251 methyltransferase (RXN-11588), EC 2.1.1.185
   23S-rRNA-guanine-2551 + S-Adenosyl-L-methionine => 2-O-methylguanosine2251 in 23S rRNA + S-adenosyl-L-homocysteine + H+  (system)
   Genes: WP_007156759.1

119. RNA ligase (RXN0-6566), EC 6.5.1.8
   5Prime-OH-Terminated-RNAs + 2',3'-cyclic-phosphate-terminated RNA + GTP + H2O => GMP + diphosphate + H+ + RNA-Holder  (system)
   Genes: WP_007157307.1

120. 23S rRNA m2G2445 methyltransferase (RXN-11574), EC 2.1.1.173
   23S-rRNA-guanine-2445 + S-Adenosyl-L-methionine => 23S-RRNA-N2-METHYLGUANINE2445 + S-adenosyl-L-homocysteine + H+  (system)
   Genes: WP_007156473.1

121. 23S rRNA (cytidine1920-2'-O)-methyltransferase (RXN-12463), EC 2.1.1.226
   23S-rRNA-cytidine-1920 + S-Adenosyl-L-methionine => 23S-rRNA-2-O-methylcytidine1920 + S-adenosyl-L-homocysteine + H+  (system)
   Genes: WP_007157006.1

122. N-acetyl-DL-methionine transport (TRANS-RXN0-510)
   ATP + H2O => ADP + H+ + phosphate  (system)
   Genes: WP_007155907.1 or WP_007156919.1 or WP_007156920.1 or WP_007157910.1 or WP_040648713.1 or HNQ46_RS03795 or WP_156778167.1

123. transport of L-valine (ABC-36-RXN), EC 7.4.2.2
   ATP + H2O => ADP + H+ + phosphate  (system)
   Genes: WP_007156081.1 or WP_007156082.1 or WP_007156083.1 or WP_007156084.1 or WP_007156085.1

124. transport of adenine (TRANS-RXN0-447)
   <=>
   Genes: WP_007156819.1

125. maltose ABC transporter (ABC-16-RXN), EC 7.5.2.1
   ATP + H2O => ADP + H+ + phosphate  (system)
   Genes: WP_007156923.1

126. Fe2+ transporter (TRANS-RXN-8)
   =>
   Genes: WP_007158165.1

127. L-cysteine exporter (RXN0-3)
   ATP + H2O => ADP + H+ + phosphate  (system)
   Genes: WP_007158151.1

128. L-phenylalanine transport;transport of L-phenylalanine (TRANS-RXN-312), EC 7.4.2.2
   ATP + H2O => ADP + H+ + phosphate  (system)
   Genes: WP_007156081.1 or WP_007156082.1 or WP_007156083.1 or WP_007156084.1 or WP_007156085.1

129. branched chain amino acid transporter BrnQ (TRANS-RXN-126)
   <=>
   Genes: WP_007157795.1

130. transport of L-glutamate (ABC-13-RXN), EC 7.4.2.1
   ATP + H2O => ADP + H+ + phosphate  (system)
   Genes: WP_007156456.1 or WP_007156889.1

131. 5-ketogluconate transporter (TRANS-RXN0-228)
   <=>
   Genes: WP_007157116.1

132. 5-thyminyl-5,6-dihydrothymine lyase (RXN-11051), EC 4.1.99.14
   (5R)-5,6-dihydro-5-(thymidin-7-yl)thymidine (in DNA) => two adjacent thymidines in DNA  (system)
   Genes: WP_007158051.1

133. L-cystine ABC transporter (TRANS-RXN0-593)
   ATP + H2O => ADP + H+ + phosphate  (system)
   Genes: WP_007157088.1 or WP_007157090.1 or WP_007158278.1 or WP_007158279.1 or WP_040649276.1 or WP_156778184.1

134. transport of L-aspartate;L-aspartate:H+ symporter;aspartate transport (TRANS-RXN-122A)
   <=>
   Genes: HNQ46_RS00790 or WP_007156822.1 or WP_007156842.1 or WP_007157753.1 or WP_156778183.1

135. maltotriose ABC transporter (TRANS-RXN0-503), EC 7.5.2.1
   ATP + H2O => ADP + H+ + phosphate  (system)
   Genes: WP_007156923.1

136. Transport of a dipeptide (ABC-8-RXN)
   ATP + H2O => ADP + H+ + phosphate  (system)
   Genes: WP_007156825.1 or WP_007156827.1 or WP_007157646.1 or HNQ46_RS05940

137. transport of D-ribose (ABC-28-RXN)
   ATP + H2O => ADP + H+ + phosphate  (system)
   Genes: WP_007156622.1 or WP_007156640.1 or WP_007157475.1 or WP_007158271.1 or WP_040648787.1 or WP_156778146.1

138. transport of ferric enterobactin (ABC-10-RXN)
   ATP + H2O => ADP + H+ + phosphate  (system)
   Genes: WP_007158198.1

139. transport of L-aspartate (TRANS-RXN0-222), EC 7.4.2.1
   ATP + H2O => ADP + H+ + phosphate  (system)
   Genes: WP_007156456.1 or WP_007156889.1

140. transport of malate (TRANS-RXN-121A)
   <=>
   Genes: HNQ46_RS00790 or WP_007156822.1 or WP_156778183.1

141. xanthine:H+ symporter XanQ;xanthine:H+ symporter XanP (RXN-5076)
   <=>
   Genes: WP_007158006.1

142. taurine ABC transporter (ABC-64-RXN)
   ATP + H2O => ADP + H+ + phosphate  (system)
   Genes: WP_007155776.1 or WP_007157808.1

143. putrescine/spermidine ABC transporter;transport of putresince (ABC-25-RXN)
   ATP + H2O => ADP + H+ + phosphate  (system)
   Genes: WP_007155960.1 or WP_007156028.1 or HNQ46_RS08680 or WP_007158113.1 or HNQ46_RS08670 or WP_040648891.1 or WP_156778179.1

144. novobiocin efflux pump (TRANS-RXN-353)
   =>
   Genes: WP_007157062.1

145. L-glutamate:H+ symporter (TRANS-RXN-162)
   <=>
   Genes: WP_007156842.1 or WP_007157753.1

146. uracil:H+ symporter;uracil:H+ symporter UraA (TRANS-RXN-132)
   <=>
   Genes: WP_050768754.1

147. Cu+ exporting P-type ATPase (TRANS-RXN0-207)
   ATP + H2O => ADP + H+ + phosphate  (system)
   Genes: WP_007158169.1 or WP_040648285.1

148. methionine transport (RXN0-4522)
   ATP + H2O => ADP + H+ + phosphate  (system)
   Genes: WP_007155907.1 or WP_007156919.1 or WP_007156920.1 or WP_007157910.1 or WP_040648713.1 or HNQ46_RS03795 or WP_156778167.1

149. cefoperazone ABC exporter (TRANS-RXN-366), EC 7.6.2.2
   ATP + H2O => ADP + H+ + phosphate  (system)
   Genes: WP_007155843.1 or WP_007156359.1 or WP_007157326.1

150. alpha mannosidase (RXN-18913), EC 3.2.1.24
   alpha-D-Man-(1rarr2)-alpha-D-Man-(1rarr2)-alpha-D-Man-(1rarr3)-[alpha-D-Man-(1rarr2)-alpha-D-Man-(1rarr3)-[alpha-D-Man-(1rarr2)-alpha-D-Man-(1rarr6)]-alpha-D-Man-(1rarr6)]-beta-D-Man-(1rarr4)-beta-D-GlcNAc-(1rarr4)-alpha-D-glucosaminylamine + 8 H2O => 8 alpha-D-mannopyranose + beta-1,4-D-mannopyranosyl-beta-1,4-N-acetyl-D-glucosaminyl-beta-1,4-N-acetyl-D-glucosaminylamine  (system)
   Genes: WP_007156596.1

151. fumarate transporter;transport of fumarate (TRANS-RXN0-553)
   <=>
   Genes: HNQ46_RS00790 or WP_007156822.1 or WP_156778183.1

152. L-methionine S-oxide transport (TRANS-RXN0-511)
   ATP + H2O => ADP + H+ + phosphate  (system)
   Genes: WP_007155907.1 or WP_007156919.1 or WP_007156920.1 or WP_007157910.1 or WP_040648713.1 or HNQ46_RS03795 or WP_156778167.1

153. transport of beta-D-galactose (ABC-18-RXN)
   ATP + H2O => ADP + H+ + phosphate  (system)
   Genes: WP_007156639.1 or WP_007157334.1 or WP_007157787.1 or WP_007157788.1 or WP_007157884.1 or WP_007157885.1 or WP_007158140.1 or WP_040649185.1 or HNQ46_RS09180 or WP_156778164.1

154. D-cystine ABC transporter (TRANS-RXN-290)
   ATP + H2O => ADP + H+ + phosphate  (system)
   Genes: WP_007157088.1 or WP_007157090.1 or WP_007158278.1 or WP_007158279.1 or WP_040649276.1 or WP_156778184.1

155. L-proline amide hydrolase (RXN-10758), EC 3.5.1.101
   L-proline amide + H2O <=> ammonium + L-proline  (system)
   Genes: WP_040649760.1
   Evidence: PMID 15066172

156. (R,S)-piperidine-2-carboxamide (RXN-10757), EC 3.5.1.101
   (S)-piperidine-2-carboxamide + H+ + H2O <=> ammonium + L-pipecolate  (system)
   Genes: WP_040649760.1
   Evidence: PMID 15066172

157. beta-D-galactosyl-(1->4)-L-rhamnose phosphorylase (RXN-10755), EC 2.4.1.247
   beta-D-galactosyl-(1->4)-L-rhamnose + phosphate <=> alpha-D-galactose 1-phosphate + L-Rhamnose  (system)
   Genes: WP_040648771.1

158. L-idonate transporter (TRANS-RXN-181A)
   <=>
   Genes: WP_007157116.1

159. homocystine ABC transporter (TRANS-RXN0-617)
   ATP + H2O => ADP + H+ + phosphate  (system)
   Genes: WP_007157088.1 or WP_007157090.1 or WP_007158278.1 or WP_007158279.1 or WP_040649276.1 or WP_156778184.1

160. branched chain amino acid transporter BrnQ (TRANS-RXN-126A)
   <=>
   Genes: WP_007157795.1

161. djenkolate ABC transporter (TRANS-RXN0-508)
   ATP + H2O => ADP + H+ + phosphate  (system)
   Genes: WP_007157088.1 or WP_007157090.1 or WP_007158278.1 or WP_007158279.1 or WP_040649276.1 or WP_156778184.1

162. transport of glycerol-3-phosphate (ABC-34-RXN)
   ATP + H2O => ADP + H+ + phosphate  (system)
   Genes: WP_007156387.1 or WP_007156768.1 or WP_007157112.1 or WP_007157113.1 or HNQ46_RS02035 or WP_007157133.1 or WP_007157971.1 or WP_040649508.1

163. Zn2+-exporting ATPase (RXN0-5205)
   ATP + H2O => ADP + H+ + phosphate  (system)
   Genes: WP_007157498.1

164. 4-phospho-D-erythronate 3-dehydrogenase (RXN-18601), EC 1.1.1.409
   4-phospho-D-erythronate + NAD+ => CO2 + glycerone phosphate + NADH  (system)
   Genes: WP_040649086.1

165. maltotetraose ABC transporter (TRANS-RXN0-504), EC 7.5.2.1
   ATP + H2O => ADP + H+ + phosphate  (system)
   Genes: WP_007156923.1

166. K+ transporter Kup;K+ transporter TrkH;K+ transporter TrkG (TRANS-RXN-3)
   <=>
   Genes: WP_007156135.1

167. transport of orotate (TRANS-RXN-121C)
   <=>
   Genes: HNQ46_RS00790 or WP_007156822.1 or WP_156778183.1

168. calmodulin-stimulated calcium-ATPase;plastid envelope ATPase;calcium-transporting ATPase;plasma membrane calcium-transporting ATPase;plasma membrane Ca2+-ATPase (TRANS-RXN-194)
   ATP + H2O => ADP + H+ + phosphate  (system)
   Genes: WP_007157337.1 or WP_040649699.1

169. proline:Na+ symporter (TRANS-RXN-118)
   <=>
   Genes: HNQ46_RS09035

170. high-affinity gluconate transporter;D-gluconate transporter;D-gluconate transprter (TRANS-RXN0-209)
   <=>
   Genes: WP_007157116.1

171. beta-isopropylmalate dehydrogenase;3-isopropylmalate dehydrogenase (decarboxylating) (RXN-13158), EC 1.1.1.85
   (2R,3S)-3-isopropylmalate + NAD+ => 4-methyl-2-oxopentanoate + CO2 + NADH  (system)
   Genes: WP_040649470.1

172. lysyl-phosphatidylglycerol flippase (TRANS-RXN-317)
   =>
   Genes: WP_007157208.1

173. transport of a glycerophosphodiester (TRANS-RXN0-573)
   ATP + H2O => ADP + H+ + phosphate  (system)
   Genes: WP_007156387.1 or WP_007156768.1 or WP_007157112.1 or WP_007157113.1 or HNQ46_RS02035 or WP_007157133.1 or WP_007157971.1 or WP_040649508.1

174. L-carnitine:gamma-butyrobetaine antiporter (TRANS-RXN-100)
   <=>
   Genes: WP_156778148.1

175. transport of molybdate;molybdate ABC transporter (ABC-19-RXN)
   ATP + H2O => ADP + H+ + phosphate  (system)
   Genes: WP_040649198.1

176. diaminopimelate ABC transporter (TRANS-RXN-291)
   ATP + H2O => ADP + H+ + phosphate  (system)
   Genes: WP_007157088.1 or WP_007157090.1 or WP_007158278.1 or WP_007158279.1 or WP_040649276.1 or WP_156778184.1

177. UDP-Gal:alpha-D-GlcNAc-diphosphoundecaprenol alpha-1,3-galactosyltransferase (RXN-18119), EC 2.4.1.343
   N-acetyl-alpha-D-glucosaminyldiphospho-ditrans,octacis-undecaprenol + UDP-alpha-D-galactose => alpha-D-galactosyl-(1rarr3)-N-acetyl-alpha-D-glucosaminyl-diphospho-ditrans,octacis-undecaprenol + H+ + UDP  (system)
   Genes: WP_007157045.1

178. branched chain amino acid transporter BrnQ (TRANS-RXN-126B)
   <=>
   Genes: WP_007157795.1

179. transport of L-leucine;L-leucine transport (ABC-35-RXN), EC 7.4.2.2
   ATP + H2O => ADP + H+ + phosphate  (system)
   Genes: WP_007156081.1 or WP_007156082.1 or WP_007156083.1 or WP_007156084.1 or WP_007156085.1

180. transport of L-isoleucine (ABC-15-RXN), EC 7.4.2.2
   ATP + H2O => ADP + H+ + phosphate  (system)
   Genes: WP_007156081.1 or WP_007156082.1 or WP_007156083.1 or WP_007156084.1 or WP_007156085.1

181. ribonucleoside triphosphate reductase activase (RNTRACTIV-RXN)
   Reduced-flavodoxins + Ribonuc-tri-P-reductases-inactive + S-Adenosyl-L-methionine => 5'-deoxyadenosine + FMNH + L-methionine + H+ + Ribonuc-tri-P-reductases-active  (system)
   Genes: WP_007157606.1

182. methionine transport (TRANS-RXN0-202)
   ATP + H2O => ADP + H+ + phosphate  (system)
   Genes: WP_007155907.1 or WP_007156919.1 or WP_007156920.1 or WP_007157910.1 or WP_040648713.1 or HNQ46_RS03795 or WP_156778167.1

183. transport of methyl-beta-D-galactoside (TRANS-RXN0-541)
   ATP + H2O => ADP + H+ + phosphate  (system)
   Genes: WP_007156639.1 or WP_007157334.1 or WP_007157787.1 or WP_007157788.1 or WP_007157884.1 or WP_007157885.1 or WP_007158140.1 or WP_040649185.1 or HNQ46_RS09180 or WP_156778164.1

184. propionate transporter (TRANS-RXN0-505)
   =>
   Genes: HNQ46_RS09035

185. transport of L-glutamine (ABC-12-RXN), EC 7.4.2.1
   ATP + H2O => ADP + H+ + phosphate  (system)
   Genes: WP_007156457.1 or WP_007156891.1 or WP_040648394.1

186. alkyl hydroperoxide reductase (R4-RXN)
   Alkyl-Hydro-Peroxides + NADH + H+ => Alcohols + NAD+ + H2O  (system)
   Genes: WP_007157979.1

187. lactulose galactohydrolase (RXN-17726)
   lactulose + H2O => D-Fructose + beta-D-galactopyranose  (system)
   Genes: WP_040649522.1

188. tryptophan synthase (TRYPSYN-RXN), EC 4.2.1.20
   (1S,2R)-1-C-(indol-3-yl)glycerol 3-phosphate + L-serine => D-glyceraldehyde 3-phosphate + L-tryptophan + H2O  (system)
   Genes: WP_007156975.1 or WP_040648947.1

189. H+-exporting diphosphatase;vacuolar H+-PPase (TRANS-RXN-370), EC 7.1.3.1
   diphosphate + H2O => H+ + 2 phosphate  (system)
   Genes: WP_007156951.1

190. Na(+)-translocating NADH-quinone reductase (TRANS-RXN-214), EC 7.2.1.1
   NADH + H+ + UQ => NAD+ + UQH2  (system)
   Genes: WP_007157839.1 or WP_007157840.1 or WP_007157842.1

191. 2-epi-valiolone synthase (RXN-17373), EC 4.2.3.155
   Sedoheptulose7-phosphate => 2-epi-valiolone + phosphate  (system)
   Genes: WP_007156114.1

192. purine nucleoside phosphorylase;purine-nucleoside:phosphate ribosyltransferase (PNP-RXN), EC 2.4.2.1
   phosphate + Purine-Ribonucleosides <=> Purine-Bases + alpha-D-ribose-1-phosphate  (system)
   Genes: WP_007156469.1

193. phosphoglycerol transferase (PGLYCEROLTRANSI-RXN), EC 2.7.8.20
   L-1-PHOSPHATIDYL-GLYCEROL + MDO-D-Glucoses <=> CPD-16400 + 1,2-Diacyl-sn-glycerol + H+  (system)
   Genes: WP_007158290.1

194. peptidyl-prolyl cis-trans isomerase;Peptidyl-prolyl cis-trans isomerase B (PEPTIDYLPROLYL-ISOMERASE-RXN), EC 5.2.1.8
   Peptidylproline (omega=180) <=> Peptidylproline (omega=0)  (system)
   Genes: WP_007155940.1 or WP_007156382.1 or WP_007158281.1

195. selenocysteine lyase (SELENOCYSTEINE-LYASE-RXN), EC 4.4.1.16
   A(H2) + L-selenocysteine => an oxidized electron carrier + L-alanine + 2 H+ + selenide  (system)
   Genes: WP_007156375.1

196. methylthioalkylmalate dehydrogenase (RXNQT-4178), EC 1.1.1.85
   3-[(7'-methylsulfanyl)heptyl]malate + NAD+ => CO2 + 10-(methylsulfanyl)-2-oxodecanoate + NADH  (system)
   Genes: WP_040649470.1

197. methylthioalkylmalate dehydrogenase (RXNQT-4174), EC 1.1.1.85
   3-[(6'-methylsulfanyl)hexyl]malate + NAD+ => CO2 + 9-(methylsulfanyl)-2-oxononanoate + NADH  (system)
   Genes: WP_040649470.1

198. methylthioalkylmalate dehydrogenase (RXNQT-4171), EC 1.1.1.85
   3-[(5'-methylsulfanyl)pentyl]malate + NAD+ => CO2 + 8-(methylsulfanyl)-2-oxooctanoate + NADH  (system)
   Genes: WP_040649470.1

199. methylthioalkylmalate dehydrogenase (RXNQT-4168), EC 1.1.1.85
   3-[(4'-methylsulfanyl)butyl]malate + NAD+ => CO2 + 7-(methylsulfanyl)-2-oxoheptanoate + NADH  (system)
   Genes: WP_040649470.1

200. methylthioalkylmalate dehydrogenase (RXNQT-4165), EC 1.1.1.85
   3-[(3'-methylsulfanyl)propyl]malate + NAD+ => CO2 + 6-(methylsulfanyl)-2-oxohexanoate + NADH  (system)
   Genes: WP_040649470.1